Path2Models BMID000000141060: Amino sugar and nucleotide sugar metabolism
Organism: Burkholderia pseudomallei (strain 668)
38 reactions and 67 genes.
The model assigns no subsystems; reactions are grouped by the KEGG pathway of their KEGG reaction, so a group may be only a fragment of its pathway. Arrows are two-way because the pipeline did not curate directions.

- H2O + GDP-4-dehydro-6-deoxy-alpha-D-mannose(2-) <-> GDP-alpha-D-mannose in the intracellular. GDP-mannose 4,6-hydro-lyase (GDP-4-dehydro-6-deoxy-D-mannose-forming) (EC 4.2.1.47), encoded by BURPS668_3244 or BURPS668_A2434 or MetaCyc_GJ9C_6356_MONOMER. KEGG R00888.
- H(+) + GTP + alpha-D-mannose 1-phosphate(2-) <-> diphosphate(3-) + GDP-alpha-D-mannose in the intracellular. GTP:alpha-D-mannose-1-phosphate guanylyltransferase (EC 2.7.7.13), encoded by BURPS668_0629 or BURPS668_3258 or BURPS668_A2625 or MetaCyc_GJ9C_6544_MONOMER or MetaCyc_GJ9C_628_MONOMER or MetaCyc_GJ9C_3251_MONOMER. KEGG R00885.
- H(+) + GDP-alpha-D-mannose + phosphate <-> H(+) + GDP(2-) + alpha-D-mannose 1-phosphate(2-) in the intracellular. GDP:D-mannose-1-phosphate guanylyltransferase (EC 2.7.7.22), encoded by BURPS668_0629 or BURPS668_3258 or BURPS668_A2625 or MetaCyc_GJ9C_6544_MONOMER or MetaCyc_GJ9C_628_MONOMER or MetaCyc_GJ9C_3251_MONOMER. KEGG R00883.
- alpha-D-mannose 1-phosphate(2-) <-> D-mannopyranose 6-phosphate(2-) in the intracellular. D-mannose 6-phosphate 1,6-phosphomutase (EC 5.4.2.8), encoded by BURPS668_3083 or MetaCyc_GJ9C_3076_MONOMER. KEGG R01818.
- beta-D-fructofuranose 6-phosphate(2-) <-> D-mannopyranose 6-phosphate(2-) in the intracellular. D-mannose-6-phosphate aldose-ketose-isomerase (EC 5.3.1.8), encoded by BURPS668_0629 or BURPS668_3258 or BURPS668_A0395 or BURPS668_A2625 or MetaCyc_GJ9C_6544_MONOMER. KEGG R00772, R01819.
- H(+) + diphosphate(3-) + UDP-D-glucose(2-) <-> H(+) + UTP (3-) + alpha-D-glucose 1-phosphate(2-) in the intracellular. UTP:alpha-D-glucose-1-phosphate uridylyltransferase (EC 2.7.7.9), encoded by BURPS668_1668 or BURPS668_3209 or BURPS668_A2422 or MetaCyc_GJ9C_6344_MONOMER or MetaCyc_GJ9C_1665_MONOMER or MetaCyc_GJ9C_3202_MONOMER. KEGG R00289.
- alpha-D-glucose 6-phosphate(2-) <-> alpha-D-glucose 1-phosphate(2-) in the intracellular. alpha-D-Glucose 1-phosphate 1,6-phosphomutase (EC 5.4.2.10, 5.4.2.2, 5.4.2.5, 5.4.2.6, 5.4.2.8), encoded by BURPS668_3083 or MetaCyc_GJ9C_3076_MONOMER. KEGG R00959.
- H(+) + diphosphate(3-) + CDP-D-glucose(2-) <-> H(+) + CTP(3-) + alpha-D-glucose 1-phosphate(2-) in the intracellular. CTP:alpha-D-glucose-1-phosphate cytidylyltransferase (EC 2.7.7.33), encoded by BURPS668_A0662 or MetaCyc_GJ9C_4645_MONOMER. KEGG R00956.
- alpha-D-galactose 1-phosphate(2-) + UDP-D-glucose(2-) <-> alpha-D-glucose 1-phosphate(2-) + UDP-alpha-D-galactose in the intracellular. UDP-glucose:alpha-D-galactose-1-phosphate uridylyltransferase (EC 2.7.7.12), no gene assigned. KEGG R00955.
- UDP-D-glucose(2-) <-> UDP-alpha-D-galactose in the intracellular. UDP-glucose 4-epimerase (EC 5.1.3.2), encoded by BURPS668_3087 or BURPS668_3092 or BURPS668_3097 or MetaCyc_GJ9C_3080_MONOMER. KEGG R00291.
- H(+) + diphosphate(3-) + UDP-N-acetyl-alpha-D-glucosamine(2-) <-> H(+) + UTP (3-) + N-acetyl-alpha-D-glucosamine 1-phosphate(2-) in the intracellular. UTP:N-acetyl-alpha-D-glucosamine-1-phosphate uridylyltransferase (EC 2.7.7.23), encoded by BURPS668_0324 or MetaCyc_GJ9C_6812_MONOMER or MetaCyc_GJ9C_325_MONOMER. KEGG R00416.
- H(+) + CoA + N-acetyl-alpha-D-glucosamine 1-phosphate(2-) <-> acetyl-CoA(4-) + alpha-D-glucosamine 1-phosphate(1-) in the intracellular. Acetyl-CoA:D-glucosamine-1-phosphate N-acetyltransferase (EC 2.3.1.157), encoded by BURPS668_0324 or MetaCyc_GJ9C_325_MONOMER. KEGG R05332.
- H(+) + CoA + N-acetyl-D-glucosamine 6-phosphate <-> acetyl-CoA(4-) + 2-ammonio-2-deoxy-D-glucopyranose 6-phosphate(1-) in the intracellular. acetyl-CoA:D-glucosamine-6-phosphate N-acetyltransferase (EC 2.3.1.4), encoded by BURPS668_0535. KEGG R02058.
- L-glutamine zwitterion + beta-D-fructofuranose 6-phosphate(2-) <-> 2-ammonio-2-deoxy-D-glucopyranose 6-phosphate(1-) + L-glutamate in the intracellular. L-glutamine:D-fructose-6-phosphate isomerase (deaminating) (EC 2.6.1.16), encoded by BURPS668_0323 or BURPS668_1427 or BURPS668_A2892 or MetaCyc_GJ9C_6807_MONOMER or MetaCyc_GJ9C_323_MONOMER or MetaCyc_GJ9C_1425_MONOMER. KEGG R00768.
- H2O + N-acetyl-D-glucosamine 6-phosphate <-> acetate + 2-ammonio-2-deoxy-D-glucopyranose 6-phosphate(1-) in the intracellular. N-Acetyl-D-glucosamine-6-phosphate amidohydrolase (EC 3.5.1.25), encoded by BURPS668_0535 or MetaCyc_GJ9C_534_MONOMER. KEGG R02059.
- H2O + chitin <-> acetate + chitosan in the intracellular. Chitin amidohydrolase (EC 3.5.1.41), encoded by BURPS668_2388. KEGG R02333.
- alpha-D-glucosamine 1-phosphate(1-) <-> 2-ammonio-2-deoxy-D-glucopyranose 6-phosphate(1-) in the intracellular. D-Glucosamine 1-phosphate 1,6-phosphomutase (EC 5.4.2.10, 5.4.2.2), encoded by BURPS668_1484 or MetaCyc_GJ9C_1482_MONOMER. KEGG R02060.
- H2O + 2-ammonio-2-deoxy-D-glucopyranose 6-phosphate(1-) <-> NH4(+) + beta-D-fructofuranose 6-phosphate(2-) in the intracellular. D-glucosamine-6-phosphate aminohydrolase (ketol isomerizing) (EC 3.5.99.6), encoded by BURPS668_0323 or BURPS668_1427 or BURPS668_A2892. KEGG R00765.
- beta-D-fructofuranose 6-phosphate(2-) <-> alpha-D-glucose 6-phosphate(2-) in the intracellular. alpha-D-Glucose 6-phosphate ketol-isomerase (EC 5.3.1.9), encoded by BURPS668_2308 or MetaCyc_GJ9C_2302_MONOMER. KEGG R02740.
- H(+) + alpha-D-glucose 6-phosphate(2-) + ADP <-> ATP + alpha-D-glucose in the intracellular. ATP:alpha-D-glucose 6-phosphotransferase (EC 2.7.1.1, 2.7.1.2), encoded by BURPS668_3001. KEGG R01786.
- an oligophosphate + alpha-D-glucose <-> an oligophosphate + alpha-D-glucose 6-phosphate(2-) in the intracellular. Polyphosphate:D-glucose 6-phosphotransferase (EC 2.7.1.63), encoded by BURPS668_3001. KEGG R02189.
- H(+) + ADP + beta-D-fructofuranose 6-phosphate(2-) <-> beta-D-fructofuranose + ATP in the intracellular. ATP:D-fructose 6-phosphotransferase (EC 2.7.1.1, 2.7.1.4), encoded by BURPS668_0334 or BURPS668_0869. KEGG R00760, R00867.
- H2O + UDP-N-acetyl-alpha-D-glucosamine(2-) <-> H(+) + UDP + N-acetyl-alpha-D-mannosamine in the intracellular. UDP-N-acetyl-D-glucosamine 2-epimerase (EC 3.2.1.-, 3.2.1.183, 5.1.3.14), encoded by BURPS668_A2901. KEGG R00414.
- UDP-4-deoxy-4-formamido-beta-L-arabinose + ditrans,octacis-undecaprenyl phosphate <-> 4-deoxy-4-formamido-alpha-L-arabinopyranosyl di-trans,octa-cis-undecaprenyl phosphate + UDP in the intracellular. UDP-4-deoxy-4-formamido-L-arabinose:undecaprenyl-phosphate 4-deoxy-4-formamido-L-arabinosyltransferase (EC 2.4.2.-, 2.7.8.30, 2.7.8.-), encoded by BURPS668_2238. KEGG R07661.
- UDP-N-acetyl-alpha-D-glucosamine(2-) <-> UDP-N-acetyl-alpha-D-mannosamine in the intracellular. UDP-N-acetyl-D-glucosamine 2-epimerase (EC 5.1.3.14), encoded by BURPS668_A2901 or MetaCyc_GJ9C_6816_MONOMER. KEGG R00420.
- UDP-N-acetyl-alpha-D-glucosamine(2-) + phosphoenolpyruvate <-> UDP-N-acetyl-3-O-(1-carboxylatovinyl)-alpha-D-glucosamine + phosphate in the intracellular. Phosphoenolpyruvate:UDP-N-acetyl-D-glucosamine 1-carboxyvinyl-transferase (EC 2.5.1.7), encoded by BURPS668_3668 or BURPS668_A1443 or MetaCyc_GJ9C_5400_MONOMER or MetaCyc_GJ9C_3661_MONOMER. KEGG R00660.
- H(+) + NADH(2-) + UDP-N-acetyl-3-O-(1-carboxylatovinyl)-alpha-D-glucosamine <-> UDP-N-acetyl-alpha-D-muramate + NAD(+) in the intracellular. UDP-N-acetylmuramate:NADP+ oxidoreductase (EC 1.1.1.158), encoded by BURPS668_0916. KEGG R03191.
- H2O + UDP-D-glucose(2-) + 2 NAD(+) <-> 3 H(+) + 2 NADH(2-) + UDP-alpha-D-glucuronate(3-) in the intracellular. UDP-glucose:NAD+ 6-oxidoreductase (EC 1.1.1.22), encoded by BURPS668_2878 or BURPS668_A2622 or MetaCyc_GJ9C_6541_MONOMER or MetaCyc_GJ9C_2872_MONOMER. KEGG R00286.
- H(+) + NADH(2-) + CDP-4-dehydro-6-deoxy-D-glucose(2-) <-> CDP-4-dehydro-3,6-dideoxy-D-glucose(2-) + H2O + NAD(+) in the intracellular. CDP-4-dehydro-3,6-dideoxy-D-glucose:NAD+ 3-oxydoreductase (EC 1.17.1.1), encoded by BURPS668_0990 or BURPS668_A0664. KEGG R03391.
- H(+) + CDP-4-dehydro-6-deoxy-D-glucose(2-) + NADPH <-> CDP-4-dehydro-3,6-dideoxy-D-glucose(2-) + H2O + NADP(+) in the intracellular. CDP-4-dehydro-3,6-dideoxy-D-glucose:NADP+ 3-oxydoreductase (EC 1.17.1.1), encoded by BURPS668_0990 or BURPS668_A0664. KEGG R03392.
- H(+) + UDP-N-acetyl-3-O-(1-carboxylatovinyl)-alpha-D-glucosamine + NADPH <-> NADP(+) + UDP-N-acetyl-alpha-D-muramate in the intracellular. UDP-N-acetylmuramate:NADP+ oxidoreductase (EC 1.1.1.158), encoded by BURPS668_0916 or MetaCyc_GJ9C_915_MONOMER. KEGG R03192.
- H(+) + GDP-4-dehydro-6-deoxy-alpha-D-mannose(2-) + NADPH <-> GDP-6-deoxy-alpha-D-mannose + NADP(+) in the intracellular. GDP-6-deoxy-D-mannose:NADP+ 4-oxidoreductase (EC 1.1.1.187, 1.1.1.281), encoded by MetaCyc_GJ9C_3237_MONOMER. KEGG R03399.
- N,N'-diacetylchitobiose + H2O <-> 2 N-acetyl-D-glucosamine in the intracellular. chitobiose N-acetylglucosaminohydrolase (EC 3.2.1.52), encoded by BURPS668_0540 or BURPS668_1630 or BURPS668_2774 or MetaCyc_GJ9C_2768_MONOMER. KEGG R00022, R06141.
- H2O + chitin <-> N-acetyl-D-glucosamine + chitin in the intracellular. D-Mannitol:NAD+ 2-oxidoreductase (EC 3.2.1.14), encoded by BURPS668_1946. KEGG R01206, R06081.
- H2O + chitin <-> N-acetyl-D-glucosaminide + chitin in the intracellular. [1,4-(N-Acetyl-beta-D-glucosaminyl)]n glycanohydrolase (EC 3.2.1.14), encoded by BURPS668_1946. KEGG R02334, R06082.
- 2 H(+) + N-acetyl-D-glucosamine 6-phosphate + Protein histidine <-> N-acetyl-D-glucosamine + Protein N(pi)-phospho-L-histidine in the intracellular. Protein-N(pai)-phosphohistidine:sugar N(pai)-phosphotransferase (EC 2.7.1.69), encoded by BURPS668_0538. KEGG R05199.
- CDP-4-dehydro-6-deoxy-D-glucose(2-) + H2O <-> CDP-D-glucose(2-) in the intracellular. CDPglucose 4,6-hydro-lyase (EC 4.2.1.45), encoded by BURPS668_A0663 or MetaCyc_GJ9C_4646_MONOMER. KEGG R02426.
- (R)-lactate + N-acetyl-D-glucosamine 6-phosphate <-> N-acetyl-beta-muramate 6-phosphate + H2O in the intracellular. N-acetylmuramate 6-phosphate hydro-lyase (N-acetyl-D-glucosamine 6-phosphate forming) (EC 4.2.1.126), no gene assigned. KEGG R08555.